Valine, leucine, and isoleucine metabolism in an organism or community that the file does not name
Subsystem of SRR9220652.asm1 (Gibbons-Lab/2021_microbiome_course_data), a genome-scale metabolic model of an organism or community that the file does not name. It holds 21 reactions and 9 genes.
The model file names no subsystems; reactions are grouped by the subsystem or pathway that their identifiers have in BiGG, VMH, KEGG or MetaCyc, so a group may be only a fragment of its pathway.

- 2 Isobutyryl-CoA + O2 -> 2 2-Methylprop-2-enoyl-CoA + 2 H2O in the cytosol. Acyl CoA dehydrogenase  isobutyryl CoA (EC 1.3.99.2), no gene assigned. MetaNetX MNXR95362.
- 3-Hydroxy-2-methylpropanoate + NAD+ -> H+ + (S)-Methylmalonate semialdehyde + NADH in the cytosol. 3-hydroxyisobutyrate dehydrogenase (EC 1.1.1.35), encoded by k141_136_50. MetaNetX MNXR100633.
- 2 methylbutyraldehyde + NADH <-> H+ + Isobutanol + NAD+ in the cytosol. IBHH, encoded by k141_5_11.
- 2-Oxoglutarate + L-Isoleucine <-> (S)-3-Methyl-2-oxopentanoate + L-Glutamate in the cytosol. Isoleucine transaminase (EC 2.6.1.42), encoded by k141_40_4 or k141_95_8. Rhea 24801, 24802; KEGG R02199; MetaNetX MNXR96228.
- 2-Oxoglutarate + L-Leucine <-> 4-Methyl-2-oxopentanoate + L-Glutamate in the cytosol. Leucine transaminase (EC 2.6.1.42, 2.6.1.6, 2.6.1.67), encoded by k141_40_4 or k141_95_8. Rhea 18321, 18322; KEGG R01090; MetaNetX MNXR96229.
- 2-Oxoglutarate + L-Valine <-> 3-Methyl-2-oxobutanoate + L-Glutamate in the cytosol. Valine transaminase (EC 2.6.1.42, 2.6.1.6), encoded by k141_40_4 or k141_53_34 or k141_95_8. Rhea 24813, 24814; KEGG R01214; MetaNetX MNXR96230.
- 3-Methyl-2-oxobutanoate + L-Alanine <-> Pyruvate + L-Valine in the cytosol. Valine-pyruvate aminotransferase (EC 2.6.1.66), encoded by k141_176_15. Rhea 22912, 22913; KEGG R01215; MetaNetX MNXR105217.
- 2-Oxobutanoate + H+ + Pyruvate -> (S)-2-Aceto-2-hydroxybutanoate + CO2 in the cytosol. 2-aceto-2-hydroxybutanoate synthase (EC 2.2.1.6), encoded by k141_148_5 or k141_9_8. Rhea 27654, 27655; KEGG R08648; MetaNetX MNXR95260.
- (S)-2-Aceto-2-hydroxybutanoate + H+ + NADPH <-> (R)-2,3-Dihydroxy-3-methylpentanoate + NADP+ in the cytosol. Ketol-acid reductoisomerase (2-Acetolactate) (EC 1.1.1.86), no gene assigned. Rhea 13493, 13494; MetaNetX MNXR100902.
- (R)-2,3-Dihydroxy-3-methylpentanoate -> (S)-3-Methyl-2-oxopentanoate + H2O in the cytosol. Dihydroxy-acid dehydratase (2,3-dihydroxy-3-methylpentanoate) (EC 4.2.1.9), no gene assigned. Rhea 27694, 27695; KEGG R05070; MetaNetX MNXR97359.
- H+ + 2 Pyruvate -> (S)-2-Acetolactate + CO2 in the cytosol. Acetolactate synthase (EC 2.2.1.6), encoded by k141_148_5 or k141_9_8. Rhea 25249, 25250; KEGG R00226; MetaNetX MNXR95271.
- (R)-2,3-Dihydroxy-3-methylbutanoate + NADP+ <-> (S)-2-Acetolactate + H+ + NADPH in the cytosol. Ketol-acid reductoisomerase (2,3-dihydroxy-3-methylbutanoate) (EC 1.1.1.383, 1.1.1.86), no gene assigned. Rhea 22068, 22069; KEGG R04439; MetaNetX MNXR97523.
- 3-Methyl-2-oxobutanoate + Acetyl-CoA + H2O -> 3-Carboxy-3-hydroxy-4-methylpentanoate + CoA + H+ in the cytosol. 2-isopropylmalate synthase (EC 2.3.3.13), no gene assigned. Rhea 21524, 21525; KEGG R01213; MetaNetX MNXR100879.
- 2-Isopropylmaleate + H2O <-> 3-Carboxy-3-hydroxy-4-methylpentanoate in the cytosol. 2-isopropylmalate hydratase (EC 4.2.1.33), no gene assigned. Rhea 16293, 16294; KEGG R03968; MetaNetX MNXR100826.
- 2-Methyl-3-oxopropanoate + CoA + NAD+ -> CO2 + NADH + Propanoyl-CoA in the cytosol. Methylmalonate semialdehyde dehydrogenase (EC 1.2.1.27), no gene assigned. KEGG R00922; MetaNetX MNXR101662.
- L-Threonine -> 2-Oxobutanoate + Ammonium in the cytosol. L-threonine deaminase (EC 4.3.1.19), encoded by k141_176_57 or k141_9_8. Rhea 22108, 22109; KEGG R00996; MetaNetX MNXR104714.
- 2-Oxobutanoate + Hydroxy ethyl Thiamin diphosphate -> (S)-2-Aceto-2-hydroxybutanoate + Thiamine diphosphate in the cytosol. Isoleucine biosynthesi step i, encoded by k141_9_8. MetaNetX MNXR105294.
- (R)-2,3-Dihydroxy-3-methylbutanoate -> 3-Methyl-2-oxobutanoate + H2O in the cytosol. Dihydroxy-acid dehydratase (2,3-dihydroxy-3-methylbutanoate) (EC 4.2.1.9), no gene assigned. Rhea 24809, 24810; KEGG R04441; MetaNetX MNXR97358.
- 3-Carboxy-2-hydroxy-4-methylpentanoate + NAD+ -> 3-Carboxy-4-methyl-2-oxopentanoate + H+ + NADH in the cytosol. 3-isopropylmalate dehydrogenase (EC 1.1.1.85), no gene assigned. Rhea 10892, 10893; KEGG R04426; MetaNetX MNXR100878.
- 3-Carboxy-4-methyl-2-oxopentanoate + H+ -> 4-Methyl-2-oxopentanoate + CO2 in the cytosol. 2-Oxo-4-methyl-3-carboxypentanoate decarboxylation (EC 1.1.1.85), no gene assigned. Rhea 25078, 25079; KEGG R01652; MetaNetX MNXR102180.
- 3-Carboxy-2-hydroxy-4-methylpentanoate <-> 2-Isopropylmaleate + H2O in the cytosol. 3-isopropylmalate dehydratase (EC 4.2.1.33), no gene assigned. Rhea 10676, 10677; KEGG R04001; MetaNetX MNXR100827.

Genes: k141_148_5, k141_9_8, k141_136_50, k141_5_11, k141_40_4, k141_95_8, k141_176_57, k141_53_34, k141_176_15